One subsystem of Gut microbiome atlas model msp_0381, a genome-scale metabolic model of Alistipes senegalensis (metagenomic species pangenome msp_0381): 9 reactions.
The model file names no subsystems; reactions are grouped by the subsystem or pathway that their identifiers have in BiGG, VMH, KEGG or MetaCyc, so a group may be only a fragment of its pathway.

1. Palmitoyl-CoA:oxygen 2-oxidoreductase, EC 1.3.3.6, 1.3.99.3, 1.3.99.13, 1.3.99.-
   FADH2 + (2E)-Hexadecenoyl-CoA -> FAD + Palmitoyl-CoA  (cytosol)

2. (S)-3-Hydroxybutanoyl-CoA hydro-lyase, EC 4.2.1.17
   (S)-3-Hydroxybutyryl-CoA <-> H2O + Crotonyl-CoA  (cytosol)

3. Butanoyl-CoA:oxygen 2-oxidoreductase, EC 1.3.3.6, 1.3.99.2, 1.3.99.3, 1.3.99.-
   Crotonyl-CoA + FADH2 -> FAD + Butyryl-CoA  (cytosol)

4. Octanoyl-CoA:oxygen 2-oxidoreductase, EC 1.3.3.6, 1.3.99.3, 1.3.99.13, 1.3.99.-
   FADH2 + (2E)-Octenoyl-CoA -> FAD + Octanoyl-CoA  (cytosol)

5. Lauroyl-CoA:(acceptor) 2,3-oxidoreductase, EC 1.3.3.6, 1.3.99.3, 1.3.99.13, 1.3.99.-
   FADH2 + (2E)-Dodecenoyl-CoA -> FAD + Lauroyl-CoA  (cytosol)

6. Tetradecanoyl-CoA:(acceptor) 2,3-oxidoreductase, EC 1.3.3.6, 1.3.99.3, 1.3.99.13, 1.3.99.-
   FADH2 + (2E)-Tetradecenoyl-CoA -> FAD + Myristoyl-CoA  (cytosol)

7. Hexanoyl-CoA:(acceptor) 2,3-oxidoreductase, EC 1.3.3.6, 1.3.99.2, 1.3.99.3, 1.3.99.13, 1.3.99.-
   FADH2 + (2E)-Hexenoyl-CoA -> FAD + Hexanoyl-CoA  (cytosol)

8. Decanoyl-CoA:(acceptor) 2,3-oxidoreductase, EC 1.3.3.6, 1.3.99.3, 1.3.99.13, 1.3.99.-
   FADH2 + (2E)-Decenoyl-CoA -> FAD + Decanoyl-CoA  (cytosol)

9. Rubredoxin:NAD+ oxidoreductase, EC 1.18.1.1, 1.18.1.4
   NAD + Reduced rubredoxin <-> NADH + H+ + Oxidized rubredoxin  (cytosol)

Subsystem: Fatty Acid Degradation